modelKMX_COL (edkerk/pcSecYeastSpecies): Reactions with no subsystem (part 49 of 107)
Organism: an organism or community that the file does not name
17128 reactions and 738 genes.

reaction | equation | compartment | EC | gene rule | PMID
cis-2-methyl-5-isopropylhexa-2,5-dienoyl-CoA[c]+H2O[c]<=>3-hydroxy-2,6-dimethyl-5-methylene-heptanoyl-CoA[c] | 3-hydroxy-2,6-dimethyl-5-methylene-heptanoyl-CoA → H2O + cis-2-methyl-5-isopropylhexa-2,5-dienoyl-CoA | cytoplasm | - | KLMA_70426 | -
H2O[c]+trans-2-methyl-5-isopropylhexa-2,5-dienoyl-CoA[c]<=>3-hydroxy-2,6-dimethyl-5-methylene-heptanoyl-CoA[c] | 3-hydroxy-2,6-dimethyl-5-methylene-heptanoyl-CoA → H2O + trans-2-methyl-5-isopropylhexa-2,5-dienoyl-CoA | cytoplasm | - | KLMA_70426 | -
H2O[c]+trans-2-methyl-5-isopropylhexa-2,5-dienoyl-CoA[c]<=>3-hydroxy-2,6-dimethyl-5-methylene-heptanoyl-CoA[c] | H2O + trans-2-methyl-5-isopropylhexa-2,5-dienoyl-CoA → 3-hydroxy-2,6-dimethyl-5-methylene-heptanoyl-CoA | cytoplasm | - | KLMA_70426 | -
3-hydroxy-5-methylhex-4-enoyl-CoA hydro-lyase | H2O + (2E)-5-methylhexa-2,4-dienoyl-CoA → 3-hydroxy-5-methylhex-4-enoyl-CoA | cytoplasm | - | KLMA_70426 | -
3-hydroxy-5-methylhex-4-enoyl-CoA hydro-lyase | 3-hydroxy-5-methylhex-4-enoyl-CoA → H2O + (2E)-5-methylhexa-2,4-dienoyl-CoA | cytoplasm | - | KLMA_70426 | -
3-hydroxy-5-methylhex-4-enoyl-CoA:NAD+ oxidoreductase | NAD + 3-hydroxy-5-methylhex-4-enoyl-CoA → H+ + NADH + 5-methyl-3-oxo-4-hexenoyl-CoA | cytoplasm | - | KLMA_70426 | -
3-hydroxy-5-methylhex-4-enoyl-CoA:NAD+ oxidoreductase | H+ + NADH + 5-methyl-3-oxo-4-hexenoyl-CoA → NAD + 3-hydroxy-5-methylhex-4-enoyl-CoA | cytoplasm | - | KLMA_70426 | -
3-hydroxy-5-methylhex-4-enoyl-CoA:NAD+ oxidoreductase | NAD + 3-hydroxy-5-methylhex-4-enoyl-CoA → H+ + NADH + 5-methyl-3-oxo-4-hexenoyl-CoA | cytoplasm | - | KLMA_30357 | -
3-hydroxy-5-methylhex-4-enoyl-CoA:NAD+ oxidoreductase | H+ + NADH + 5-methyl-3-oxo-4-hexenoyl-CoA → NAD + 3-hydroxy-5-methylhex-4-enoyl-CoA | cytoplasm | - | KLMA_30357 | -
Acylamide aminohydrolase | H+ + H2O + benzamide → ammonium + benzoate | cytoplasm | - | KLMA_50328 | -
Acylamide aminohydrolase | ammonium + benzoate → H+ + H2O + benzamide | cytoplasm | - | KLMA_50328 | -
Acylamide aminohydrolase | H+ + H2O + benzamide → ammonium + benzoate | cytoplasm | - | KLMA_20827 | -
Acylamide aminohydrolase | ammonium + benzoate → H+ + H2O + benzamide | cytoplasm | - | KLMA_20827 | -
Acylamide aminohydrolase | H+ + H2O + benzamide → ammonium + benzoate | cytoplasm | - | KLMA_20834 | -
Acylamide aminohydrolase | ammonium + benzoate → H+ + H2O + benzamide | cytoplasm | - | KLMA_20834 | -
Acylamide aminohydrolase | H+ + H2O + benzamide → ammonium + benzoate | cytoplasm | - | KLMA_80318 | -
Acylamide aminohydrolase | ammonium + benzoate → H+ + H2O + benzamide | cytoplasm | - | KLMA_80318 | -
4-fluoromuconolactone lactonohydrolase | H2O + 4-fluoromuconolactone → 2-maleylacetate + hydrofluoric acid | cytoplasm | - | KLMA_20377 | -
4-fluoromuconolactone lactonohydrolase | 2-maleylacetate + hydrofluoric acid → H2O + 4-fluoromuconolactone | cytoplasm | - | KLMA_20377 | -
5-fluoromuconolactone lactonohydrolase | 2-maleylacetate + hydrofluoric acid → H2O + 5-fluoromuconolactone | cytoplasm | - | KLMA_20377 | -
5-fluoromuconolactone lactonohydrolase | H2O + 5-fluoromuconolactone → 2-maleylacetate + hydrofluoric acid | cytoplasm | - | KLMA_20377 | -
4-Carboxymethylenebut-2-en-4-olide lactonohydrolase | 2-maleylacetate → H2O + cis-4-carboxymethylenebut-2-en-4-olide | cytoplasm | - | KLMA_20377 | -
4-Carboxymethylenebut-2-en-4-olide lactonohydrolase | H2O + cis-4-carboxymethylenebut-2-en-4-olide → 2-maleylacetate | cytoplasm | - | KLMA_20377 | -
4-carboxymethylenebut-2-en-4-olide lactonohydrolase | 2-maleylacetate → H2O + trans-4-carboxymethylenebut-2-en-4-olide | cytoplasm | - | KLMA_20377 | -
4-carboxymethylenebut-2-en-4-olide lactonohydrolase | H2O + trans-4-carboxymethylenebut-2-en-4-olide → 2-maleylacetate | cytoplasm | - | KLMA_20377 | -
(3S)-3-Hydroxyacyl-CoA:NAD+ oxidoreductase | NAD + (hydroxymethylphenyl)succinyl-CoA → H+ + NADH + benzoylsuccinyl-CoA | cytoplasm | - | KLMA_70426 | -
(3S)-3-Hydroxyacyl-CoA:NAD+ oxidoreductase | H+ + NADH + benzoylsuccinyl-CoA → NAD + (hydroxymethylphenyl)succinyl-CoA | cytoplasm | - | KLMA_70426 | -
(3S)-3-Hydroxyacyl-CoA:NAD+ oxidoreductase | NAD + (hydroxymethylphenyl)succinyl-CoA → H+ + NADH + benzoylsuccinyl-CoA | cytoplasm | - | KLMA_30357 | -
(3S)-3-Hydroxyacyl-CoA:NAD+ oxidoreductase | H+ + NADH + benzoylsuccinyl-CoA → NAD + (hydroxymethylphenyl)succinyl-CoA | cytoplasm | - | KLMA_30357 | -
acrylic acid[c]+ammonium[c]<=>acrylamide[c]+H2O[c]+H+[c] | ammonium + acrylic acid → H+ + H2O + acrylamide | cytoplasm | - | KLMA_50328 | -
acrylic acid[c]+ammonium[c]<=>acrylamide[c]+H2O[c]+H+[c] | H+ + H2O + acrylamide → ammonium + acrylic acid | cytoplasm | - | KLMA_50328 | -
acrylic acid[c]+ammonium[c]<=>acrylamide[c]+H2O[c]+H+[c] | ammonium + acrylic acid → H+ + H2O + acrylamide | cytoplasm | - | KLMA_20827 | -
acrylic acid[c]+ammonium[c]<=>acrylamide[c]+H2O[c]+H+[c] | H+ + H2O + acrylamide → ammonium + acrylic acid | cytoplasm | - | KLMA_20827 | -
acrylic acid[c]+ammonium[c]<=>acrylamide[c]+H2O[c]+H+[c] | ammonium + acrylic acid → H+ + H2O + acrylamide | cytoplasm | - | KLMA_20834 | -
acrylic acid[c]+ammonium[c]<=>acrylamide[c]+H2O[c]+H+[c] | H+ + H2O + acrylamide → ammonium + acrylic acid | cytoplasm | - | KLMA_20834 | -
acrylic acid[c]+ammonium[c]<=>acrylamide[c]+H2O[c]+H+[c] | ammonium + acrylic acid → H+ + H2O + acrylamide | cytoplasm | - | KLMA_80318 | -
acrylic acid[c]+ammonium[c]<=>acrylamide[c]+H2O[c]+H+[c] | H+ + H2O + acrylamide → ammonium + acrylic acid | cytoplasm | - | KLMA_80318 | -
(S)-3-hydroxyacyl-CoA:NAD+ oxidoreductase | NAD + (3S)-3-hydroxyadipyl-CoA → H+ + NADH + 3-oxoadipyl-CoA | cytoplasm | - | KLMA_70426 | -
(S)-3-hydroxyacyl-CoA:NAD+ oxidoreductase | H+ + NADH + 3-oxoadipyl-CoA → NAD + (3S)-3-hydroxyadipyl-CoA | cytoplasm | - | KLMA_70426 | -
(S)-3-hydroxyacyl-CoA:NAD+ oxidoreductase | NAD + (3S)-3-hydroxyadipyl-CoA → H+ + NADH + 3-oxoadipyl-CoA | cytoplasm | - | KLMA_30357 | -
(S)-3-hydroxyacyl-CoA:NAD+ oxidoreductase | H+ + NADH + 3-oxoadipyl-CoA → NAD + (3S)-3-hydroxyadipyl-CoA | cytoplasm | - | KLMA_30357 | -
(3S)-3-hydroxyacyl-CoA hydro-lyase | (3S)-3-hydroxyadipyl-CoA → H2O + 5-carboxy-2-pentenoyl-CoA | cytoplasm | - | KLMA_70426 | -
(3S)-3-hydroxyacyl-CoA hydro-lyase | H2O + 5-carboxy-2-pentenoyl-CoA → (3S)-3-hydroxyadipyl-CoA | cytoplasm | - | KLMA_70426 | -
1-naphthaldehyde[c]+H2O[c]+NAD[c]<=>1-naphthoic acid[c]+H+[c]+NADH[c] | H2O + NAD + 1-naphthaldehyde → H+ + NADH + 1-naphthoic acid | cytoplasm | - | KLMA_30421 | -
1-naphthaldehyde[c]+H2O[c]+NAD[c]<=>1-naphthoic acid[c]+H+[c]+NADH[c] | H+ + NADH + 1-naphthoic acid → H2O + NAD + 1-naphthaldehyde | cytoplasm | - | KLMA_30421 | -
2-naphthaldehyde[c]+H2O[c]+NAD[c]<=>2-naphthoic acid[c]+H+[c]+NADH[c] | H2O + NAD + 2-naphthaldehyde → H+ + NADH + 2-naphthoic acid | cytoplasm | - | KLMA_30421 | -
2-naphthaldehyde[c]+H2O[c]+NAD[c]<=>2-naphthoic acid[c]+H+[c]+NADH[c] | H+ + NADH + 2-naphthoic acid → H2O + NAD + 2-naphthaldehyde | cytoplasm | - | KLMA_30421 | -
ATP:5-fluorouridine 5'-phosphotransferase | ATP + 5-fluorouridine → H+ + ADP + 5-fluorouridine monophosphate | cytoplasm | - | KLMA_50229 | -
ATP:5-fluorouridine 5'-phosphotransferase | H+ + ADP + 5-fluorouridine monophosphate → ATP + 5-fluorouridine | cytoplasm | - | KLMA_50229 | -
ATP:5-fluorouridine 5'-phosphotransferase | ATP + 5-fluorouridine → H+ + ADP + 5-fluorouridine monophosphate | cytoplasm | - | KLMA_60464 | -
ATP:5-fluorouridine 5'-phosphotransferase | H+ + ADP + 5-fluorouridine monophosphate → ATP + 5-fluorouridine | cytoplasm | - | KLMA_60464 | -
3alpha,7alpha,26-trihydroxy-5beta-cholestane[c]+NAD[c]<=>3alpha,7alpha-dihydroxy-5beta-cholestan-26-al[c]+H+[c]+NADH[c] | NAD + 3alpha,7alpha,26-trihydroxy-5beta-cholestane → H+ + NADH + 3alpha,7alpha-dihydroxy-5beta-cholestan-26-al | cytoplasm | - | KLMA_40102 | -
3alpha,7alpha,26-trihydroxy-5beta-cholestane[c]+NAD[c]<=>3alpha,7alpha-dihydroxy-5beta-cholestan-26-al[c]+H+[c]+NADH[c] | H+ + NADH + 3alpha,7alpha-dihydroxy-5beta-cholestan-26-al → NAD + 3alpha,7alpha,26-trihydroxy-5beta-cholestane | cytoplasm | - | KLMA_40102 | -
3alpha,7alpha,26-trihydroxy-5beta-cholestane[c]+NAD[c]<=>3alpha,7alpha-dihydroxy-5beta-cholestan-26-al[c]+H+[c]+NADH[c] | NAD + 3alpha,7alpha,26-trihydroxy-5beta-cholestane → H+ + NADH + 3alpha,7alpha-dihydroxy-5beta-cholestan-26-al | cytoplasm | - | KLMA_40220 | -
3alpha,7alpha,26-trihydroxy-5beta-cholestane[c]+NAD[c]<=>3alpha,7alpha-dihydroxy-5beta-cholestan-26-al[c]+H+[c]+NADH[c] | H+ + NADH + 3alpha,7alpha-dihydroxy-5beta-cholestan-26-al → NAD + 3alpha,7alpha,26-trihydroxy-5beta-cholestane | cytoplasm | - | KLMA_40220 | -
3alpha,7alpha,26-trihydroxy-5beta-cholestane[c]+NAD[c]<=>3alpha,7alpha-dihydroxy-5beta-cholestan-26-al[c]+H+[c]+NADH[c] | NAD + 3alpha,7alpha,26-trihydroxy-5beta-cholestane → H+ + NADH + 3alpha,7alpha-dihydroxy-5beta-cholestan-26-al | cytoplasm | - | KLMA_80306 | -
3alpha,7alpha,26-trihydroxy-5beta-cholestane[c]+NAD[c]<=>3alpha,7alpha-dihydroxy-5beta-cholestan-26-al[c]+H+[c]+NADH[c] | H+ + NADH + 3alpha,7alpha-dihydroxy-5beta-cholestan-26-al → NAD + 3alpha,7alpha,26-trihydroxy-5beta-cholestane | cytoplasm | - | KLMA_80306 | -
3alpha,7alpha,26-trihydroxy-5beta-cholestane[c]+NAD[c]<=>3alpha,7alpha-dihydroxy-5beta-cholestan-26-al[c]+H+[c]+NADH[c] | NAD + 3alpha,7alpha,26-trihydroxy-5beta-cholestane → H+ + NADH + 3alpha,7alpha-dihydroxy-5beta-cholestan-26-al | cytoplasm | - | KLMA_20158 | -
3alpha,7alpha,26-trihydroxy-5beta-cholestane[c]+NAD[c]<=>3alpha,7alpha-dihydroxy-5beta-cholestan-26-al[c]+H+[c]+NADH[c] | H+ + NADH + 3alpha,7alpha-dihydroxy-5beta-cholestan-26-al → NAD + 3alpha,7alpha,26-trihydroxy-5beta-cholestane | cytoplasm | - | KLMA_20158 | -
3alpha,7alpha,26-trihydroxy-5beta-cholestane[c]+NAD[c]<=>3alpha,7alpha-dihydroxy-5beta-cholestan-26-al[c]+H+[c]+NADH[c] | NAD + 3alpha,7alpha,26-trihydroxy-5beta-cholestane → H+ + NADH + 3alpha,7alpha-dihydroxy-5beta-cholestan-26-al | cytoplasm | - | KLMA_20005 | -
3alpha,7alpha,26-trihydroxy-5beta-cholestane[c]+NAD[c]<=>3alpha,7alpha-dihydroxy-5beta-cholestan-26-al[c]+H+[c]+NADH[c] | H+ + NADH + 3alpha,7alpha-dihydroxy-5beta-cholestan-26-al → NAD + 3alpha,7alpha,26-trihydroxy-5beta-cholestane | cytoplasm | - | KLMA_20005 | -
3alpha,7alpha,26-trihydroxy-5beta-cholestane[c]+NAD[c]<=>3alpha,7alpha-dihydroxy-5beta-cholestan-26-al[c]+H+[c]+NADH[c] | NAD + 3alpha,7alpha,26-trihydroxy-5beta-cholestane → H+ + NADH + 3alpha,7alpha-dihydroxy-5beta-cholestan-26-al | cytoplasm | - | KLMA_50315 | -
3alpha,7alpha,26-trihydroxy-5beta-cholestane[c]+NAD[c]<=>3alpha,7alpha-dihydroxy-5beta-cholestan-26-al[c]+H+[c]+NADH[c] | H+ + NADH + 3alpha,7alpha-dihydroxy-5beta-cholestan-26-al → NAD + 3alpha,7alpha,26-trihydroxy-5beta-cholestane | cytoplasm | - | KLMA_50315 | -
3alpha,7alpha,26-trihydroxy-5beta-cholestane[c]+NAD[c]<=>3alpha,7alpha-dihydroxy-5beta-cholestan-26-al[c]+H+[c]+NADH[c] | NAD + 3alpha,7alpha,26-trihydroxy-5beta-cholestane → H+ + NADH + 3alpha,7alpha-dihydroxy-5beta-cholestan-26-al | cytoplasm | - | KLMA_40624 | -
3alpha,7alpha,26-trihydroxy-5beta-cholestane[c]+NAD[c]<=>3alpha,7alpha-dihydroxy-5beta-cholestan-26-al[c]+H+[c]+NADH[c] | H+ + NADH + 3alpha,7alpha-dihydroxy-5beta-cholestan-26-al → NAD + 3alpha,7alpha,26-trihydroxy-5beta-cholestane | cytoplasm | - | KLMA_40624 | -
butanoate:NAD+ delta2-oxidoreductase | NAD + butanoic acid → H+ + NADH + 2-butenoate | cytoplasm | - | KLMA_10458 | -
butanoate:NAD+ delta2-oxidoreductase | H+ + NADH + 2-butenoate → NAD + butanoic acid | cytoplasm | - | KLMA_10458 | -
butanoate:NAD+ delta2-oxidoreductase | NAD + butanoic acid → H+ + NADH + 2-butenoate | cytoplasm | - | KLMA_10592 | -
butanoate:NAD+ delta2-oxidoreductase | H+ + NADH + 2-butenoate → NAD + butanoic acid | cytoplasm | - | KLMA_10592 | -
fatty-acid--CoA ligase (octanoate) | ATP + coenzyme A + octanoate → AMP + diphosphate + octanoyl-CoA | cytoplasm | - | KLMA_30088 | -
fatty-acid--CoA ligase (octanoate) | AMP + diphosphate + octanoyl-CoA → ATP + coenzyme A + octanoate | cytoplasm | - | KLMA_30088 | -
fatty-acid--CoA ligase (octanoate) | ATP + coenzyme A + octanoate → AMP + diphosphate + octanoyl-CoA | cytoplasm | - | KLMA_70312 | -
fatty-acid--CoA ligase (octanoate) | AMP + diphosphate + octanoyl-CoA → ATP + coenzyme A + octanoate | cytoplasm | - | KLMA_70312 | -
peroxisomal acyl-CoA thioesterase | H2O + octanoyl-CoA → H+ + coenzyme A + octanoate | cytoplasm | - | KLMA_60086 | -
Fe2+:NAD+ oxidoreductase; | H+ + NAD + 2 iron → NADH + 2 Fe3+ | cytoplasm | - | KLMA_70104 | -
Fe2+:NAD+ oxidoreductase; | NADH + 2 Fe3+ → H+ + NAD + 2 iron | cytoplasm | - | KLMA_70104 | -
Fe2+:NAD+ oxidoreductase; | H+ + NAD + 2 iron → NADH + 2 Fe3+ | cytoplasm | - | KLMA_60520 | -
Fe2+:NAD+ oxidoreductase; | NADH + 2 Fe3+ → H+ + NAD + 2 iron | cytoplasm | - | KLMA_60520 | -
Fe2+:NAD+ oxidoreductase; | H+ + NAD + 2 iron → NADH + 2 Fe3+ | cytoplasm | - | KLMA_50020 | -
Fe2+:NAD+ oxidoreductase; | NADH + 2 Fe3+ → H+ + NAD + 2 iron | cytoplasm | - | KLMA_50020 | -
Fe2+:NAD+ oxidoreductase; | H+ + NAD + 2 iron → NADH + 2 Fe3+ | cytoplasm | - | KLMA_70456 | -
Fe2+:NAD+ oxidoreductase; | NADH + 2 Fe3+ → H+ + NAD + 2 iron | cytoplasm | - | KLMA_70456 | -
Fe2+:NAD+ oxidoreductase; | H+ + NAD + 2 iron → NADH + 2 Fe3+ | cytoplasm | - | KLMA_20008 | -
Fe2+:NAD+ oxidoreductase; | NADH + 2 Fe3+ → H+ + NAD + 2 iron | cytoplasm | - | KLMA_20008 | -
Fe2+:NAD+ oxidoreductase; | H+ + NAD + 2 iron → NADH + 2 Fe3+ | cytoplasm | - | KLMA_60070 | -
Fe2+:NAD+ oxidoreductase; | NADH + 2 Fe3+ → H+ + NAD + 2 iron | cytoplasm | - | KLMA_60070 | -
r_0001_3_complex_formation | KLMA 60075 folding → r 0001 3 complex | cytoplasm | - | - | -
r_0003_complex_formation | KLMA 60219 folding → r 0003 complex | cytoplasm | - | - | -
r_0004_1_complex_formation | KLMA 30602 folding → r 0004 1 complex | cytoplasm | - | - | -
r_0004_2_complex_formation | KLMA 50533 folding → r 0004 2 complex | cytoplasm | - | - | -
r_0005_complex_formation | KLMA 30719 folding → r 0005 complex | cytoplasm | - | - | -
r_0006_fwd_complex_formation | KLMA 10462 folding → r 0006 fwd complex | cytoplasm | - | - | -
r_0006_rvs_complex_formation | KLMA 10462 folding → r 0006 rvs complex | cytoplasm | - | - | -
r_0007_4_complex_formation | KLMA 10742 folding → r 0007 4 complex | cytoplasm | - | - | -
r_0007_5_complex_formation | KLMA 20672 folding → r 0007 5 complex | cytoplasm | - | - | -
r_0008_4_complex_formation | KLMA 10742 folding → r 0008 4 complex | cytoplasm | - | - | -
r_0008_5_complex_formation | KLMA 20672 folding → r 0008 5 complex | cytoplasm | - | - | -
r_0009_4_complex_formation | KLMA 10742 folding → r 0009 4 complex | cytoplasm | - | - | -
r_0009_5_complex_formation | KLMA 20672 folding → r 0009 5 complex | cytoplasm | - | - | -
r_0010_4_complex_formation | KLMA 10742 folding → r 0010 4 complex | cytoplasm | - | - | -
r_0010_5_complex_formation | KLMA 20672 folding → r 0010 5 complex | cytoplasm | - | - | -
r_0011_1_complex_formation | KLMA 40102 folding → r 0011 1 complex | cytoplasm | - | - | -
r_0011_2_complex_formation | KLMA 40220 folding → r 0011 2 complex | cytoplasm | - | - | -
r_0011_3_complex_formation | KLMA 80306 folding → r 0011 3 complex | cytoplasm | - | - | -
r_0011_5_complex_formation | KLMA 80339 folding → r 0011 5 complex | cytoplasm | - | - | -
r_0011_6_complex_formation | KLMA 60425 folding → r 0011 6 complex | cytoplasm | - | - | -
r_0012_1_complex_formation | KLMA 40102 folding → r 0012 1 complex | cytoplasm | - | - | -
r_0012_2_complex_formation | KLMA 40220 folding → r 0012 2 complex | cytoplasm | - | - | -
r_0012_3_complex_formation | KLMA 80306 folding → r 0012 3 complex | cytoplasm | - | - | -
r_0012_5_complex_formation | KLMA 80339 folding → r 0012 5 complex | cytoplasm | - | - | -
r_0012_6_complex_formation | KLMA 60425 folding → r 0012 6 complex | cytoplasm | - | - | -
r_0013_1_complex_formation | KLMA 40102 folding → r 0013 1 complex | cytoplasm | - | - | -
r_0013_2_complex_formation | KLMA 40220 folding → r 0013 2 complex | cytoplasm | - | - | -
r_0013_3_complex_formation | KLMA 80306 folding → r 0013 3 complex | cytoplasm | - | - | -
r_0013_6_complex_formation | KLMA 50315 folding → r 0013 6 complex | cytoplasm | - | - | -
r_0014_1_complex_formation | KLMA 40102 folding → r 0014 1 complex | cytoplasm | - | - | -
r_0014_2_complex_formation | KLMA 40220 folding → r 0014 2 complex | cytoplasm | - | - | -
r_0014_3_complex_formation | KLMA 80306 folding → r 0014 3 complex | cytoplasm | - | - | -
r_0014_6_complex_formation | KLMA 50315 folding → r 0014 6 complex | cytoplasm | - | - | -
r_0015_complex_formation | KLMA 40220 folding → r 0015 complex | cytoplasm | - | - | -
r_0016_complex_formation | KLMA 30203 folding → r 0016 complex | cytoplasm | - | - | -
r_0017_complex_formation | KLMA 20604 folding → r 0017 complex | cytoplasm | - | - | -
r_0018_complex_formation | KLMA 60075 folding → r 0018 complex | cytoplasm | - | - | -
r_0019_complex_formation | KLMA 80051 folding → r 0019 complex | cytoplasm | - | - | -
r_0020_fwd_complex_formation | KLMA 40125 folding → r 0020 fwd complex | cytoplasm | - | - | -
r_0020_rvs_complex_formation | KLMA 40125 folding → r 0020 rvs complex | cytoplasm | - | - | -
r_0021_1_fwd_complex_formation | KLMA 80059 folding → r 0021 1 fwd complex | cytoplasm | - | - | -
r_0021_1_rvs_complex_formation | KLMA 80059 folding → r 0021 1 rvs complex | cytoplasm | - | - | -
r_0021_2_fwd_complex_formation | KLMA 40218 folding → r 0021 2 fwd complex | cytoplasm | - | - | -
r_0021_2_rvs_complex_formation | KLMA 40218 folding → r 0021 2 rvs complex | cytoplasm | - | - | -
r_0021_3_fwd_complex_formation | KLMA 20296 folding → r 0021 3 fwd complex | cytoplasm | - | - | -
r_0021_3_rvs_complex_formation | KLMA 20296 folding → r 0021 3 rvs complex | cytoplasm | - | - | -
r_0022_fwd_complex_formation | KLMA 40388 folding → r 0022 fwd complex | cytoplasm | - | - | -
r_0022_rvs_complex_formation | KLMA 40388 folding → r 0022 rvs complex | cytoplasm | - | - | -
r_0023_fwd_complex_formation | KLMA 10540 folding → r 0023 fwd complex | cytoplasm | - | - | -
r_0023_rvs_complex_formation | KLMA 10540 folding → r 0023 rvs complex | cytoplasm | - | - | -
r_0024_1_fwd_complex_formation | KLMA 40124 folding → r 0024 1 fwd complex | cytoplasm | - | - | -
r_0024_1_rvs_complex_formation | KLMA 40124 folding → r 0024 1 rvs complex | cytoplasm | - | - | -
r_0024_2_fwd_complex_formation | KLMA 20098 folding → r 0024 2 fwd complex | cytoplasm | - | - | -
r_0024_2_rvs_complex_formation | KLMA 20098 folding → r 0024 2 rvs complex | cytoplasm | - | - | -
r_0026_fwd_complex_formation | KLMA 20332 folding → r 0026 fwd complex | cytoplasm | - | - | -
r_0026_rvs_complex_formation | KLMA 20332 folding → r 0026 rvs complex | cytoplasm | - | - | -
r_0027_complex_formation | KLMA 60412 folding → r 0027 complex | cytoplasm | - | - | -
r_0029_1_fwd_complex_formation | KLMA 30562 folding → r 0029 1 fwd complex | cytoplasm | - | - | -
r_0029_1_rvs_complex_formation | KLMA 30562 folding → r 0029 1 rvs complex | cytoplasm | - | - | -
r_0029_2_fwd_complex_formation | KLMA 10763 folding → r 0029 2 fwd complex | cytoplasm | - | - | -
r_0029_2_rvs_complex_formation | KLMA 10763 folding → r 0029 2 rvs complex | cytoplasm | - | - | -
r_0030_fwd_complex_formation | KLMA 10763 folding → r 0030 fwd complex | cytoplasm | - | - | -
r_0030_rvs_complex_formation | KLMA 10763 folding → r 0030 rvs complex | cytoplasm | - | - | -
r_0033_complex_formation | KLMA 60452 folding → r 0033 complex | cytoplasm | - | - | -
r_0035_2_complex_formation | KLMA 30149 folding → r 0035 2 complex | cytoplasm | - | - | -
r_0036_2_complex_formation | KLMA 30149 folding → r 0036 2 complex | cytoplasm | - | - | -
r_0037_3_fwd_complex_formation | KLMA 40055 folding → r 0037 3 fwd complex | cytoplasm | - | - | -
r_0037_3_rvs_complex_formation | KLMA 40055 folding → r 0037 3 rvs complex | cytoplasm | - | - | -
r_0038_3_fwd_complex_formation | KLMA 40055 folding → r 0038 3 fwd complex | cytoplasm | - | - | -
r_0038_3_rvs_complex_formation | KLMA 40055 folding → r 0038 3 rvs complex | cytoplasm | - | - | -
r_0049_2_complex_formation | KLMA 30149 folding → r 0049 2 complex | cytoplasm | - | - | -
r_0050_2_complex_formation | KLMA 30149 folding → r 0050 2 complex | cytoplasm | - | - | -
r_0056_1_complex_formation | KLMA 70192 folding → r 0056 1 complex | cytoplasm | - | - | -
r_0057_1_complex_formation | KLMA 40524 folding → r 0057 1 complex | cytoplasm | - | - | -
r_0057_2_complex_formation | KLMA 60320 folding → r 0057 2 complex | cytoplasm | - | - | -
r_0057_3_complex_formation | KLMA 80361 folding → r 0057 3 complex | cytoplasm | - | - | -
r_0060_1_fwd_complex_formation | KLMA 30099 folding → r 0060 1 fwd complex | cytoplasm | - | - | -
r_0060_1_rvs_complex_formation | KLMA 30099 folding → r 0060 1 rvs complex | cytoplasm | - | - | -
r_0060_2_fwd_complex_formation | KLMA 80051 folding → r 0060 2 fwd complex | cytoplasm | - | - | -
r_0060_2_rvs_complex_formation | KLMA 80051 folding → r 0060 2 rvs complex | cytoplasm | - | - | -
r_0061_complex_formation | KLMA 10468 folding → r 0061 complex | cytoplasm | - | - | -
r_0062_fwd_complex_formation | KLMA 60024 folding → r 0062 fwd complex | cytoplasm | - | - | -
r_0062_rvs_complex_formation | KLMA 60024 folding → r 0062 rvs complex | cytoplasm | - | - | -
r_0063_fwd_complex_formation | KLMA 80302 folding → r 0063 fwd complex | cytoplasm | - | - | -
r_0063_rvs_complex_formation | KLMA 80302 folding → r 0063 rvs complex | cytoplasm | - | - | -
r_0064_complex_formation | KLMA 60382 folding → r 0064 complex | cytoplasm | - | - | -
r_0065_fwd_complex_formation | KLMA 30634 folding → r 0065 fwd complex | cytoplasm | - | - | -
r_0065_rvs_complex_formation | KLMA 30634 folding → r 0065 rvs complex | cytoplasm | - | - | -
r_0066_fwd_complex_formation | KLMA 80302 folding → r 0066 fwd complex | cytoplasm | - | - | -
r_0066_rvs_complex_formation | KLMA 80302 folding → r 0066 rvs complex | cytoplasm | - | - | -
r_0067_1_complex_formation | KLMA 70192 folding → r 0067 1 complex | cytoplasm | - | - | -
r_0068_complex_formation | KLMA 50631 folding → r 0068 complex | cytoplasm | - | - | -
r_0070_4_fwd_complex_formation | KLMA 10742 folding → r 0070 4 fwd complex | cytoplasm | - | - | -
r_0070_4_rvs_complex_formation | KLMA 10742 folding → r 0070 4 rvs complex | cytoplasm | - | - | -
r_0070_5_fwd_complex_formation | KLMA 20672 folding → r 0070 5 fwd complex | cytoplasm | - | - | -
r_0070_5_rvs_complex_formation | KLMA 20672 folding → r 0070 5 rvs complex | cytoplasm | - | - | -
r_0071_complex_formation | KLMA 60317 folding → r 0071 complex | cytoplasm | - | - | -
r_0072_fwd_complex_formation | KLMA 10683 folding → r 0072 fwd complex | cytoplasm | - | - | -
r_0072_rvs_complex_formation | KLMA 10683 folding → r 0072 rvs complex | cytoplasm | - | - | -
r_0073_complex_formation | KLMA 80066 folding → r 0073 complex | cytoplasm | - | - | -
r_0074_fwd_complex_formation | KLMA 70044 folding → r 0074 fwd complex | cytoplasm | - | - | -
r_0074_rvs_complex_formation | KLMA 70044 folding → r 0074 rvs complex | cytoplasm | - | - | -
r_0075_fwd_complex_formation | KLMA 50296 folding → r 0075 fwd complex | cytoplasm | - | - | -
r_0075_rvs_complex_formation | KLMA 50296 folding → r 0075 rvs complex | cytoplasm | - | - | -
r_0076_1_complex_formation | KLMA 30577 folding → r 0076 1 complex | cytoplasm | - | - | -
r_0076_2_complex_formation | KLMA 40310 folding → r 0076 2 complex | cytoplasm | - | - | -
r_0077_fwd_complex_formation | KLMA 70044 folding → r 0077 fwd complex | cytoplasm | - | - | -
r_0077_rvs_complex_formation | KLMA 70044 folding → r 0077 rvs complex | cytoplasm | - | - | -
r_0078_fwd_complex_formation | KLMA 70044 folding → r 0078 fwd complex | cytoplasm | - | - | -
r_0078_rvs_complex_formation | KLMA 70044 folding → r 0078 rvs complex | cytoplasm | - | - | -
r_0079_complex_formation | KLMA 40133 folding → r 0079 complex | cytoplasm | - | - | -
r_0080_fwd_complex_formation | KLMA 40388 folding → r 0080 fwd complex | cytoplasm | - | - | -
r_0080_rvs_complex_formation | KLMA 40388 folding → r 0080 rvs complex | cytoplasm | - | - | -
r_0081_complex_formation | KLMA 60412 folding → r 0081 complex | cytoplasm | - | - | -
r_0082_fwd_complex_formation | KLMA 70044 folding → r 0082 fwd complex | cytoplasm | - | - | -
r_0082_rvs_complex_formation | KLMA 70044 folding → r 0082 rvs complex | cytoplasm | - | - | -
r_0083_complex_formation | KLMA 70082 folding → r 0083 complex | cytoplasm | - | - | -
r_0084_complex_formation | KLMA 60412 folding → r 0084 complex | cytoplasm | - | - | -
r_0085_fwd_complex_formation | KLMA 70034 folding → r 0085 fwd complex | cytoplasm | - | - | -
r_0085_rvs_complex_formation | KLMA 70034 folding → r 0085 rvs complex | cytoplasm | - | - | -
r_0086_fwd_complex_formation | KLMA 50384 folding → r 0086 fwd complex | cytoplasm | - | - | -
r_0086_rvs_complex_formation | KLMA 50384 folding → r 0086 rvs complex | cytoplasm | - | - | -
r_0087_fwd_complex_formation | KLMA 30086 folding → r 0087 fwd complex | cytoplasm | - | - | -
r_0087_rvs_complex_formation | KLMA 30086 folding → r 0087 rvs complex | cytoplasm | - | - | -
r_0088_1_complex_formation | KLMA 50258 folding → r 0088 1 complex | cytoplasm | - | - | -
r_0088_2_complex_formation | KLMA 50193 folding → r 0088 2 complex | cytoplasm | - | - | -
r_0089_1_complex_formation | KLMA 50193 folding → r 0089 1 complex | cytoplasm | - | - | -
r_0089_2_complex_formation | KLMA 80153 folding → r 0089 2 complex | cytoplasm | - | - | -
r_0089_3_complex_formation | KLMA 70159 folding → r 0089 3 complex | cytoplasm | - | - | -
r_0091_fwd_complex_formation | KLMA 70044 folding → r 0091 fwd complex | cytoplasm | - | - | -
r_0091_rvs_complex_formation | KLMA 70044 folding → r 0091 rvs complex | cytoplasm | - | - | -
r_0092_fwd_complex_formation | KLMA 20332 folding → r 0092 fwd complex | cytoplasm | - | - | -
r_0092_rvs_complex_formation | KLMA 20332 folding → r 0092 rvs complex | cytoplasm | - | - | -
r_0093_fwd_complex_formation | KLMA 20331 folding → r 0093 fwd complex | cytoplasm | - | - | -
r_0093_rvs_complex_formation | KLMA 20331 folding → r 0093 rvs complex | cytoplasm | - | - | -
r_0094_complex_formation | KLMA 20333 folding → r 0094 complex | cytoplasm | - | - | -
r_0095_complex_formation | KLMA 30009 folding → r 0095 complex | cytoplasm | - | - | -
r_0101_complex_formation | KLMA 20050 folding → r 0101 complex | cytoplasm | - | - | -
r_0102_fwd_complex_formation | KLMA 40472 folding → r 0102 fwd complex | cytoplasm | - | - | -
r_0102_rvs_complex_formation | KLMA 40472 folding → r 0102 rvs complex | cytoplasm | - | - | -
r_0103_complex_formation | KLMA 30011 folding → r 0103 complex | cytoplasm | - | - | -
r_0104_complex_formation | KLMA 30011 folding → r 0104 complex | cytoplasm | - | - | -
r_0106_1_complex_formation | KLMA 80317 folding → r 0106 1 complex | cytoplasm | - | - | -
r_0106_2_complex_formation | KLMA 20023 folding → r 0106 2 complex | cytoplasm | - | - | -
r_0106_3_complex_formation | KLMA 20074 folding → r 0106 3 complex | cytoplasm | - | - | -
r_0107_complex_formation | KLMA 20023 folding → r 0107 complex | cytoplasm | - | - | -
r_0108_complex_formation | KLMA 60412 folding → r 0108 complex | cytoplasm | - | - | -
r_0109_1_complex_formation | KLMA 80317 folding → r 0109 1 complex | cytoplasm | - | - | -
r_0109_2_complex_formation | KLMA 20023 folding → r 0109 2 complex | cytoplasm | - | - | -
r_0109_3_complex_formation | KLMA 20074 folding → r 0109 3 complex | cytoplasm | - | - | -
r_0110_complex_formation | KLMA 30370 folding → r 0110 complex | cytoplasm | - | - | -
r_0111_3_complex_formation | KLMA 40105 folding → r 0111 3 complex | cytoplasm | - | - | -
r_0114_complex_formation | KLMA 20643 folding → r 0114 complex | cytoplasm | - | - | -
r_0115_fwd_complex_formation | KLMA 20332 folding → r 0115 fwd complex | cytoplasm | - | - | -
r_0115_rvs_complex_formation | KLMA 20332 folding → r 0115 rvs complex | cytoplasm | - | - | -
r_0117_complex_formation | KLMA 60412 folding → r 0117 complex | cytoplasm | - | - | -
r_0118_complex_formation | KLMA 20768 folding → r 0118 complex | cytoplasm | - | - | -
r_0119_fwd_complex_formation | KLMA 80026 folding → r 0119 fwd complex | cytoplasm | - | - | -
r_0119_rvs_complex_formation | KLMA 80026 folding → r 0119 rvs complex | cytoplasm | - | - | -
r_0124_complex_formation | KLMA 60481 folding → r 0124 complex | cytoplasm | - | - | -
r_0128_complex_formation | KLMA 20042 folding → r 0128 complex | cytoplasm | - | - | -
r_0133_1_fwd_complex_formation | KLMA 30018 folding → r 0133 1 fwd complex | cytoplasm | - | - | -
r_0133_1_rvs_complex_formation | KLMA 30018 folding → r 0133 1 rvs complex | cytoplasm | - | - | -
r_0133_2_fwd_complex_formation | KLMA 60481 folding → r 0133 2 fwd complex | cytoplasm | - | - | -
r_0133_2_rvs_complex_formation | KLMA 60481 folding → r 0133 2 rvs complex | cytoplasm | - | - | -
r_0134_2_complex_formation | KLMA 50419 folding → r 0134 2 complex | cytoplasm | - | - | -
r_0135_complex_formation | KLMA 70179 folding → r 0135 complex | cytoplasm | - | - | -
r_0136_1_fwd_complex_formation | KLMA 70179 folding → r 0136 1 fwd complex | cytoplasm | - | - | -
r_0136_1_rvs_complex_formation | KLMA 70179 folding → r 0136 1 rvs complex | cytoplasm | - | - | -
r_0137_1_fwd_complex_formation | KLMA 30602 folding → r 0137 1 fwd complex | cytoplasm | - | - | -
r_0137_1_rvs_complex_formation | KLMA 30602 folding → r 0137 1 rvs complex | cytoplasm | - | - | -
r_0137_2_fwd_complex_formation | KLMA 50533 folding → r 0137 2 fwd complex | cytoplasm | - | - | -
r_0137_2_rvs_complex_formation | KLMA 50533 folding → r 0137 2 rvs complex | cytoplasm | - | - | -
r_0139_1_fwd_complex_formation | KLMA 30602 folding → r 0139 1 fwd complex | cytoplasm | - | - | -
r_0139_1_rvs_complex_formation | KLMA 30602 folding → r 0139 1 rvs complex | cytoplasm | - | - | -
r_0139_2_fwd_complex_formation | KLMA 50533 folding → r 0139 2 fwd complex | cytoplasm | - | - | -
r_0139_2_rvs_complex_formation | KLMA 50533 folding → r 0139 2 rvs complex | cytoplasm | - | - | -
r_0142_1_fwd_complex_formation | KLMA 50016 folding → r 0142 1 fwd complex | cytoplasm | - | - | -
r_0142_1_rvs_complex_formation | KLMA 50016 folding → r 0142 1 rvs complex | cytoplasm | - | - | -
r_0142_2_fwd_complex_formation | KLMA 50017 folding → r 0142 2 fwd complex | cytoplasm | - | - | -
r_0142_2_rvs_complex_formation | KLMA 50017 folding → r 0142 2 rvs complex | cytoplasm | - | - | -
r_0143_1_fwd_complex_formation | KLMA 50016 folding → r 0143 1 fwd complex | cytoplasm | - | - | -
r_0143_1_rvs_complex_formation | KLMA 50016 folding → r 0143 1 rvs complex | cytoplasm | - | - | -
r_0143_2_fwd_complex_formation | KLMA 50017 folding → r 0143 2 fwd complex | cytoplasm | - | - | -
r_0143_2_rvs_complex_formation | KLMA 50017 folding → r 0143 2 rvs complex | cytoplasm | - | - | -
r_0147_2_complex_formation | KLMA 70102 folding → r 0147 2 complex | cytoplasm | - | - | -
r_0148_3_complex_formation | KLMA 30314 folding → r 0148 3 complex | cytoplasm | - | - | -
r_0149_complex_formation | KLMA 50575 folding → r 0149 complex | cytoplasm | - | - | -
r_0150_2_complex_formation | KLMA 70102 folding → r 0150 2 complex | cytoplasm | - | - | -
r_0151_1_fwd_complex_formation | KLMA 80017 folding → r 0151 1 fwd complex | cytoplasm | - | - | -
r_0151_1_rvs_complex_formation | KLMA 80017 folding → r 0151 1 rvs complex | cytoplasm | - | - | -
r_0151_2_fwd_complex_formation | KLMA 80018 folding → r 0151 2 fwd complex | cytoplasm | - | - | -
r_0151_2_rvs_complex_formation | KLMA 80018 folding → r 0151 2 rvs complex | cytoplasm | - | - | -
r_0152_complex_formation | KLMA 50129 folding → r 0152 complex | cytoplasm | - | - | -
r_0153_1_complex_formation | KLMA 50389 folding → r 0153 1 complex | cytoplasm | - | - | -
r_0153_2_complex_formation | KLMA 60227 folding → r 0153 2 complex | cytoplasm | - | - | -
r_0154_fwd_complex_formation | KLMA 60260 folding → r 0154 fwd complex | cytoplasm | - | - | -
r_0154_rvs_complex_formation | KLMA 60260 folding → r 0154 rvs complex | cytoplasm | - | - | -
r_0155_complex_formation | KLMA 70370 folding → r 0155 complex | cytoplasm | - | - | -
r_0156_fwd_complex_formation | KLMA 50536 folding → r 0156 fwd complex | cytoplasm | - | - | -
r_0156_rvs_complex_formation | KLMA 50536 folding → r 0156 rvs complex | cytoplasm | - | - | -
r_0157_fwd_complex_formation | KLMA 50536 folding → r 0157 fwd complex | cytoplasm | - | - | -
r_0157_rvs_complex_formation | KLMA 50536 folding → r 0157 rvs complex | cytoplasm | - | - | -
r_0158_fwd_complex_formation | KLMA 20473 folding → r 0158 fwd complex | cytoplasm | - | - | -
r_0158_rvs_complex_formation | KLMA 20473 folding → r 0158 rvs complex | cytoplasm | - | - | -
r_0159_fwd_complex_formation | KLMA 80302 folding → r 0159 fwd complex | cytoplasm | - | - | -
r_0159_rvs_complex_formation | KLMA 80302 folding → r 0159 rvs complex | cytoplasm | - | - | -
r_0160_complex_formation | KLMA 40388 folding → r 0160 complex | cytoplasm | - | - | -
r_0161_1_complex_formation | KLMA 60452 folding → r 0161 1 complex | cytoplasm | - | - | -
r_0161_2_complex_formation | KLMA 60019 folding → r 0161 2 complex | cytoplasm | - | - | -
r_0162_complex_formation | KLMA 50082 folding → r 0162 complex | cytoplasm | - | - | -
r_0163_2_complex_formation | KLMA 50419 folding → r 0163 2 complex | cytoplasm | - | - | -
r_0164_complex_formation | KLMA 60452 folding → r 0164 complex | cytoplasm | - | - | -
r_0165_fwd_complex_formation | KLMA 40388 folding → r 0165 fwd complex | cytoplasm | - | - | -
r_0165_rvs_complex_formation | KLMA 40388 folding → r 0165 rvs complex | cytoplasm | - | - | -
r_0166_1_fwd_complex_formation | KLMA 10464 folding → r 0166 1 fwd complex | cytoplasm | - | - | -
r_0166_1_rvs_complex_formation | KLMA 10464 folding → r 0166 1 rvs complex | cytoplasm | - | - | -
r_0166_2_fwd_complex_formation | KLMA 20781 folding → r 0166 2 fwd complex | cytoplasm | - | - | -
r_0166_2_rvs_complex_formation | KLMA 20781 folding → r 0166 2 rvs complex | cytoplasm | - | - | -
r_0166_4_fwd_complex_formation | KLMA 40153 folding → r 0166 4 fwd complex | cytoplasm | - | - | -
r_0166_4_rvs_complex_formation | KLMA 40153 folding → r 0166 4 rvs complex | cytoplasm | - | - | -
r_0167_1_fwd_complex_formation | KLMA 50315 folding → r 0167 1 fwd complex | cytoplasm | - | - | -
r_0167_1_rvs_complex_formation | KLMA 50315 folding → r 0167 1 rvs complex | cytoplasm | - | - | -
r_0168_1_fwd_complex_formation | KLMA 50315 folding → r 0168 1 fwd complex | cytoplasm | - | - | -
r_0168_1_rvs_complex_formation | KLMA 50315 folding → r 0168 1 rvs complex | cytoplasm | - | - | -
r_0172_complex_formation | KLMA 60279 folding → r 0172 complex | cytoplasm | - | - | -
r_0173_complex_formation | KLMA 50471 folding + KLMA 40494 folding → r 0173 complex | cytoplasm | - | - | -
r_0174_fwd_complex_formation | KLMA 70271 folding → r 0174 fwd complex | cytoplasm | - | - | -
r_0174_rvs_complex_formation | KLMA 70271 folding → r 0174 rvs complex | cytoplasm | - | - | -
r_0178_fwd_complex_formation | KLMA 60383 folding → r 0178 fwd complex | cytoplasm | - | - | -
r_0178_rvs_complex_formation | KLMA 60383 folding → r 0178 rvs complex | cytoplasm | - | - | -
r_0179_1_complex_formation | KLMA 60029 folding → r 0179 1 complex | cytoplasm | - | - | -
r_0180_1_complex_formation | KLMA 60029 folding → r 0180 1 complex | cytoplasm | - | - | -
r_0181_1_complex_formation | KLMA 30088 folding → r 0181 1 complex | cytoplasm | - | - | -
r_0181_2_complex_formation | KLMA 70312 folding → r 0181 2 complex | cytoplasm | - | - | -
r_0185_1_complex_formation | KLMA 60029 folding → r 0185 1 complex | cytoplasm | - | - | -
r_0186_1_complex_formation | KLMA 60029 folding → r 0186 1 complex | cytoplasm | - | - | -
r_0187_1_complex_formation | KLMA 60029 folding → r 0187 1 complex | cytoplasm | - | - | -
r_0188_1_complex_formation | KLMA 60029 folding → r 0188 1 complex | cytoplasm | - | - | -
r_0189_1_complex_formation | KLMA 60029 folding → r 0189 1 complex | cytoplasm | - | - | -
r_0190_1_complex_formation | KLMA 40526 folding → r 0190 1 complex | cytoplasm | - | - | -
r_0190_2_complex_formation | KLMA 70219 folding → r 0190 2 complex | cytoplasm | - | - | -
r_0191_1_complex_formation | KLMA 40526 folding → r 0191 1 complex | cytoplasm | - | - | -
r_0191_2_complex_formation | KLMA 70219 folding → r 0191 2 complex | cytoplasm | - | - | -
r_0192_1_fwd_complex_formation | KLMA 40526 folding → r 0192 1 fwd complex | cytoplasm | - | - | -
r_0192_1_rvs_complex_formation | KLMA 40526 folding → r 0192 1 rvs complex | cytoplasm | - | - | -
r_0192_2_fwd_complex_formation | KLMA 70219 folding → r 0192 2 fwd complex | cytoplasm | - | - | -
r_0192_2_rvs_complex_formation | KLMA 70219 folding → r 0192 2 rvs complex | cytoplasm | - | - | -
r_0192_3_fwd_complex_formation | KLMA 20796 folding → r 0192 3 fwd complex | cytoplasm | - | - | -
r_0192_3_rvs_complex_formation | KLMA 20796 folding → r 0192 3 rvs complex | cytoplasm | - | - | -
r_0193_1_fwd_complex_formation | KLMA 40526 folding → r 0193 1 fwd complex | cytoplasm | - | - | -
r_0193_1_rvs_complex_formation | KLMA 40526 folding → r 0193 1 rvs complex | cytoplasm | - | - | -
r_0193_2_fwd_complex_formation | KLMA 20796 folding → r 0193 2 fwd complex | cytoplasm | - | - | -
r_0193_2_rvs_complex_formation | KLMA 20796 folding → r 0193 2 rvs complex | cytoplasm | - | - | -
r_0194_complex_formation | KLMA 40526 folding → r 0194 complex | cytoplasm | - | - | -
r_0195_complex_formation | KLMA 40526 folding → r 0195 complex | cytoplasm | - | - | -
r_0197_complex_formation | KLMA 40526 folding → r 0197 complex | cytoplasm | - | - | -
r_0200_fwd_complex_formation | KLMA 60469 folding → r 0200 fwd complex | cytoplasm | - | - | -
r_0200_rvs_complex_formation | KLMA 60469 folding → r 0200 rvs complex | cytoplasm | - | - | -